AGORA2 Escherichia coli O104 H4 str C227 11: Reactions with no subsystem
Organism: Escherichia coli O104 H4 str C227 11
41 reactions and 17 genes.

1. ATP synthase (four protons for one ATP), periplasmatic
   ADP [cytosol] + 4 proton [periplasm] + hydrogenphosphate [cytosol] => ATP [cytosol] + Water [cytosol] + 3 proton [cytosol]

2. cytochrome oxidase bd (ubiquinol-8: 2 protons), periplasmatic
   2 proton [cytosol] + 0.5 O2 [cytosol] + Ubiquinol-8 [cytosol] => Water [cytosol] + 2 proton [periplasm] + Ubiquinone-8 [cytosol]

3. formate dehydrogenase (quinone-8: 2 protons), periplasmatic
   Formate [cytosol] + 3 proton [cytosol] + Ubiquinone-8 [cytosol] => Carbon dioxide [cytosol] + 2 proton [periplasm] + Ubiquinol-8 [cytosol]

4. FMNH2-dependent monooxygenase, EC 1.14.14.5
   Reduced FMN + Isethionic acid + O2 => FMN + glycolaldehyde + Water + proton + Sulfite  (cytosol)
   Genes: C22711_RS06165 or WP_000055996.1

5. FMNH2-dependent monooxygenase (methanesulfonate), EC 1.14.14.34, 1.14.14.5, 1.14.14.
   Reduced FMN + methanesulfonate + O2 => formaldehyde + FMN + Water + proton + Sulfite  (cytosol)
   Genes: WP_000055996.1 or C22711_RS06165

6. FMNH2-dependent monooxygenase (ethanesulfonate)
   ethanesulfonate + Reduced FMN + O2 => Acetaldehyde + FMN + Water + proton + Sulfite  (cytosol)
   Genes: WP_000055996.1 or C22711_RS06165

7. FMNH2-dependent monooxygenase (butanesulfonate), EC 1.14.14.5
   butanesulfonate + Reduced FMN + O2 => Butanal + FMN + Water + proton + Sulfite  (cytosol)
   Genes: C22711_RS06165 or WP_000055996.1

8. FMN-dependent monooxygenase (hexanesulfonate)
   Reduced FMN + hexanesulfonate + O2 => FMN + Water + proton + hexanal + Sulfite  (cytosol)
   Genes: WP_000055996.1 or C22711_RS06165

9. FMNH2-dependent monooxygenase (sulfoacetate)
   Reduced FMN + O2 + sulfoacetate => FMN + glyoxylate + Water + proton + Sulfite  (cytosol)
   Genes: WP_000055996.1 or C22711_RS06165

10. Fe2 NAD oxidoreductase
   2 Fe2+ + proton + Nicotinamide adenine dinucleotide <=> 2 Fe3+ + Nicotinamide adenine dinucleotide - reduced  (cytosol)
   Genes: C22711_RS05495

11. bio1
   0.0030965 10-Formyltetrahydrofolate + 0.0030965 2-Demethylmenaquinone 8 + 0.0030965 5-Methyltetrahydrofolate + 0.0030965 acyl carrier protein + 0.025011 Peptidoglycan polymer (n subunits) + 0.0030965 Adenosylcobalamin + 0.42793 L-alanine + 0.0030965 S-Adenosyl-L-methionine + 0.2467 L-arginine + 0.20083 L-asparagine + 0.20083 L-aspartate + 40.1102 ATP + 0.0030965 calcium(2+) + 0.0030965 Chloride + 0.010648 cardiolipin (tetraoctadecanoyl, n-C18:0) + 0.010648 cardiolipin (14-methyl-hexadecanoyl, anteiso-C17) + 0.010648 cardiolipin (15-methyl-hexadecanoyl, iso-C17) + 0.0030965 Coenzyme A + 0.0030965 Co2+ + 0.025011 core oligosaccharide lipid A + 0.084104 CTP + 0.0030965 Cu2+ + 0.076147 L-cysteine + 0.015796 dATP + 0.016245 dCTP + 0.016245 dGTP + DNA replication + 0.02504 dTDP-L-rhamnose + 0.015796 dTTP + 0.0030965 Flavin adenine dinucleotide oxidized + 0.0030965 Fe2+ + 0.0030965 Fe3+ + 0.21909 L-glutamine + 0.21909 L-glutamate + 0.50987 Glycine + 0.0030965 Reduced glutathione + 0.13541 GTP + 35.5403 Water + 0.079264 L-histidine + 0.2418 L-isoleucine + 0.0030965 potassium + 0.02504 KDO(2)-lipid IV(A) with laurate + 0.37539 L-leucine + 0.28544 L-lysine + 0.1278 L-methionine + 0.0030965 magnesium + 0.0030965 Mn2+ + 0.0030965 Menaquinone 8 + 0.0030965 Nicotinamide adenine dinucleotide + 0.0030965 Nicotinamide adenine dinucleotide phosphate + 0.010648 phosphatidylethanolamine (dioctadecanoyl, n-C18:0) + 0.010648 Phosphatidylethanolamine (14-methyl-hexadecanoyl, anteiso-C17) + 0.010648 Phosphatidylethanolamine (15-methyl-hexadecanoyl, iso-C17) + 0.010648 Phosphatidylglycerol (dioctadecanoyl, n-C18:0) + 0.010648 Phosphatidylglycerol (14-methyl-hexadecanoyl, anteiso-C17) + 0.010648 Phosphatidylglycerol (15-methyl-hexadecanoyl, iso-C17) + 0.15452 L-phenylalanine + 0.0030965 Protoheme + 0.18435 L-proline + Protein biosynthesis + 0.0030965 Putrescine + 0.0030965 Pyridoxal 5-phosphate + 0.0030965 Ubiquinone-8 + 0.0030965 Riboflavin + RNA transcription + 0.17946 L-serine + 0.0030965 Siroheme + 0.0030965 sulfate + 0.0030965 Spermidine + 0.0030965 5,6,7,8-Tetrahydrofolate + 0.0030965 Thiamine diphosphate + 0.21107 L-threonine + 0.047202 L-tryptophan + 0.12068 L-tyrosine + 0.025011 Undecaprenyl diphosphate + 0.090832 UTP + 0.35223 L-valine + 0.0030965 Zinc => 0.025011 Peptidoglycan polymer (n-1 subunits) + 40 ADP + 0.0030965 apoprotein + Produced biomass + 0.0030965 Cobinamide + 0.0030965 5,6-Dimethylbenzimidazole + 40 proton + 39.9969 hydrogenphosphate + 0.4846 Diphosphate  (cytosol)

12. flavin reductase (NAD), EC 1.5.1.36, 1.5.1.41
   proton + Nicotinamide adenine dinucleotide - reduced + Riboflavin => Nicotinamide adenine dinucleotide + Reduced riboflavin  (cytosol)
   Genes: C22711_RS03715

13. frdo, EC 1.18.1.2
   Reduced ferredoxin + Nicotinamide adenine dinucleotide phosphate => Oxidized ferredoxin + proton + Nicotinamide adenine dinucleotide phosphate - reduced  (cytosol)
   Genes: C22711_RS25800 or WP_000796320.1

14. hydrogen:ferredoxin oxidoreductase, EC 1.12.7.2
   Reduced ferredoxin => Oxidized ferredoxin + Hydrogen  (cytosol)

15. hydrogenase (ubiquinone-8: 2 protons), periplasmatic
   Hydrogen [cytosol] + 2 proton [cytosol] + Ubiquinone-8 [cytosol] => 2 proton [periplasm] + Ubiquinol-8 [cytosol]

16. Hydrogenase (menaquinone8: 2 protons), periplasmatic
   Hydrogen [cytosol] + 2 proton [cytosol] + Menaquinone 8 [cytosol] => 2 proton [periplasm] + Menaquinol 8 [cytosol]

17. Cytochrome oxidase, proton pump (Menaquinol), periplasmatic
   4 proton [cytosol] + Menaquinol 8 [cytosol] + 0.5 O2 [cytosol] => Water [cytosol] + 4 proton [periplasm] + Menaquinone 8 [cytosol]

18. NADH dehydrogenase (menaquinone-8 & 0 protons), EC 1.6.5.3
   proton + Menaquinone 8 + Nicotinamide adenine dinucleotide - reduced => Menaquinol 8 + Nicotinamide adenine dinucleotide  (cytosol)
   Genes: C22711_RS10210 or WP_000211045.1

19. cytochrome oxidase bd (menaquinol-8: 2 protons), periplasmatic
   2 proton [cytosol] + Menaquinol 8 [cytosol] + 0.5 O2 [cytosol] => Water [cytosol] + 2 proton [periplasm] + Menaquinone 8 [cytosol]

20. Dimethyl sulfoxide reductase (Menaquinol 8), EC 1.8.5.3
   Dimethyl sulfoxide + Menaquinol 8 => Dimethyl sulfide + Water + Menaquinone 8  (cytosol)
   Genes: C22711_RS05940 and C22711_RS05950 and C22711_RS05945

21. Dimethyl sulfoxide reductase (Menaquinol), periplasmatic
   Dimethyl sulfoxide [periplasm] + Menaquinol 8 [cytosol] => Dimethyl sulfide [periplasm] + Water [periplasm] + Menaquinone 8 [cytosol]

22. Ammonia-forming cytochrome c nitrite reductase, periplasmic (Menaquinol), periplasmatic
   2 proton [periplasm] + 3 Menaquinol 8 [cytosol] + Nitrite [periplasm] => 2 Water [periplasm] + 3 Menaquinone 8 [cytosol] + Ammonium [periplasm]

23. Nitrate reductase (Menaquinol-8), periplasmatic
   2 proton [cytosol] + Menaquinol 8 [cytosol] + Nitrate [cytosol] => Water [cytosol] + 2 proton [periplasm] + Menaquinone 8 [cytosol] + Nitrite [cytosol]

24. nitrite Reductase (NADH), EC 1.7.1.15
   5 proton + 3 Nicotinamide adenine dinucleotide - reduced + Nitrite => 2 Water + 3 Nicotinamide adenine dinucleotide + Ammonium  (cytosol)
   Genes: 1048254.3.2400_51.peg

25. Nitrite reductase (NADP), EC 1.7.1.4
   5 proton + 3 Nicotinamide adenine dinucleotide phosphate - reduced + Nitrite => 2 Water + 3 Nicotinamide adenine dinucleotide phosphate + Ammonium  (cytosol)
   Genes: 1048254.3.2400_51.peg

26. Cytochrome c nitrite reductase, EC 1.7.2.2
   6 Ferricytochrome c + 2 Water + Ammonium <=> 6 Ferrocytochrome C + 8 proton + Nitrite  (cytosol)
   Genes: C22711_RS24345

27. Respiratory nitrate reductase, periplasmic (Menaquinol), periplasmatic
   Menaquinol 8 [cytosol] + Nitrate [periplasm] => Water [periplasm] + Menaquinone 8 [cytosol] + Nitrite [periplasm]

28. Ammonia-forming cytochrome c nitrite reductase, periplasmic (Ubiquinol), periplasmatic
   2 proton [periplasm] + Nitrite [periplasm] + 3 Ubiquinol-8 [cytosol] => 2 Water [periplasm] + Ammonium [periplasm] + 3 Ubiquinone-8 [cytosol]

29. Trimethylamine N-oxide reductase (menaquinol 8), EC 1.6.6.9
   proton + Menaquinol 8 + Trimethylamine N-oxide => Water + Menaquinone 8 + trimethylamine  (cytosol)
   Genes: C22711_RS05940 and C22711_RS05950 and C22711_RS05945

30. Trimethylamine N-oxide reductase menaquinol 8 (extracellular) irreversible, periplasmatic
   proton [periplasm] + Menaquinol 8 [cytosol] + Trimethylamine N-oxide [periplasm] => Water [periplasm] + Menaquinone 8 [cytosol] + trimethylamine [periplasm]

31. Trimethylamine N-oxide reductase demethylmenaquinol 8 (extracellular), periplasmatic
   2-Demethylmenaquinol 8 [cytosol] + proton [periplasm] + Trimethylamine N-oxide [periplasm] <=> 2-Demethylmenaquinone 8 [cytosol] + Water [periplasm] + trimethylamine [periplasm]

32. Hydrogenase (Demethylmenaquinone-8: 2 protons), EC 1.12.99.6
   2-Demethylmenaquinone 8 + Hydrogen => 2-Demethylmenaquinol 8  (cytosol)
   Genes: C22711_RS14875 and (C22711_RS06360 or C22711_RS14890)

33. Dimethyl sulfoxide reductase (Demethylmenaquinol 8), EC 1.8.5.3
   2-Demethylmenaquinol 8 + Dimethyl sulfoxide => 2-Demethylmenaquinone 8 + Dimethyl sulfide + Water  (cytosol)
   Genes: C22711_RS05950 and C22711_RS05945 and C22711_RS05940

34. NADH dehydrogenase (demethylmenaquinone-8 & 0 protons), EC 1.6.5.3
   2-Demethylmenaquinone 8 + proton + Nicotinamide adenine dinucleotide - reduced => 2-Demethylmenaquinol 8 + Nicotinamide adenine dinucleotide  (cytosol)
   Genes: WP_000211045.1 or C22711_RS10210

35. Dimethyl sulfoxide reductase (2-demethylmenaquinone), periplasmatic
   2-Demethylmenaquinol 8 [cytosol] + Dimethyl sulfoxide [periplasm] => 2-Demethylmenaquinone 8 [cytosol] + Dimethyl sulfide [periplasm] + Water [periplasm]

36. Trimethylamine N-oxide reductase (demethylmenaquinol 8), EC 1.6.6.9
   2-Demethylmenaquinol 8 + proton + Trimethylamine N-oxide => 2-Demethylmenaquinone 8 + Water + trimethylamine  (cytosol)
   Genes: C22711_RS05950 and C22711_RS05945 and C22711_RS05940

37. NADH dehydrogenase (ubiquinone-8 ), EC 1.6.5.3
   proton + Nicotinamide adenine dinucleotide - reduced + Ubiquinone-8 => Nicotinamide adenine dinucleotide + Ubiquinol-8  (cytosol)
   Genes: WP_000211045.1 or C22711_RS10210

38. NADH dehydrogenase (ubiquinone-8 & 3.5 protons), periplasmatic
   4.5 proton [cytosol] + Nicotinamide adenine dinucleotide - reduced [cytosol] + Ubiquinone-8 [cytosol] => 3.5 proton [periplasm] + Nicotinamide adenine dinucleotide [cytosol] + Ubiquinol-8 [cytosol]

39. Nitrate reductase (Ubiquinol-8), periplasmatic
   2 proton [cytosol] + Nitrate [cytosol] + Ubiquinol-8 [cytosol] => Water [cytosol] + 2 proton [periplasm] + Nitrite [cytosol] + Ubiquinone-8 [cytosol]

40. Respiratory nitrate reductase, periplasmic (Ubiquinol), periplasmatic
   Nitrate [periplasm] + Ubiquinol-8 [cytosol] => Water [periplasm] + Nitrite [periplasm] + Ubiquinone-8 [cytosol]

41. sn-glycerol 3-phosphate:quinone oxidoreductase
   Glycerol 3-phosphate + Chinone <=> Dihydroxyacetone phosphate + Hydroquinone  (cytosol)
   Genes: WP_000448139.1

Genes: C22711_RS05940, C22711_RS05950, C22711_RS05945, C22711_RS06165, WP_000055996.1, C22711_RS05495, C22711_RS03715, C22711_RS25800, WP_000796320.1, C22711_RS14875, C22711_RS06360, C22711_RS14890, C22711_RS10210, WP_000211045.1, 1048254.3.2400_51.peg, C22711_RS24345, WP_000448139.1